A KEGG organism pathway
Organism: Bartonella tribocorum CIP 105476 (Prokaryotes > Bacteria > Alphaproteobacteria > Bartonella)
Derived from the reference map by orthology, which does not show that the pathway is active here.

Genes:
  hfq (BT_1323): host factor-I protein [K03666]
  dhs (BT_0936): phospho-2-dehydro-3-deoxyheptonate aldolase [K01626; EC 2.5.1.54]
  BT_2015: hypothetical protein [K20267]
  livJ (BT_1148): substrate-binding protein of ABC transporter system [K01999]
  livH (BT_1147): permease protein of ABC transporter [K01997]
  livM (BT_1146): permease protein of ABC transporter [K01998]
  livG (BT_1145): ATP-binding protein of ABC-transport system [K01995]
  livF (BT_1144): ATP-binding protein of ATP-transport system [K01996]
  BT_1745: transcriptional regulator, Fur family [K09823]
  ribD (BT_1316): Riboflavin biosynthesis protein ribD [K11752; EC 3.5.4.26, 1.1.1.193]
  dppA2 (BT_1856): ABC transporter, periplasmic oligopeptide-binding protein [K02035]
  BT_1857: ABC transporter, periplasmic oligopeptide-binding protein [K02035]
  BT_1860: ABC transporter, periplasmic oligopeptide-binding protein [K02035]
  BT_1864: ABC transporter, periplasmic oligopeptide-binding protein [K02035]
  BT_1866: ABC transporter, periplasmic oligopeptide-binding protein [K02035]
  BT_1869: ABC transporter, periplasmic oligopeptide-binding protein [K02035]
  dppB2 (BT_1855): ABC transporter permease protein [K02033]
  dppC2 (BT_1854): ABC transporter, permease protein [K02034]
  oppD (BT_1853): oligopeptide transport ATP-binding protein [K02031]
  dppF (BT_1852): ABC transporter, ATP-binding protein [K02032]
  yidC (BT_1889): translocase precursor subunit [K03217]
  secD (BT_1540): protein-export membrane protein [K12257]
  secE (BT_0889): preprotein translocase, SecE subunit [K03073]
  secG (BT_0853): preprotein translocase SecG subunit [K03075]
  secY (BT_1498): translocase SecY subunit precursor [K03076]
  yajC (BT_0847): preprotein translocase YajC [K03210]
  secA (BT_0217): translocase SecA subunit protein precursor [K03070; EC 7.4.2.8]
  ftsY (BT_2684): cell division protein [K03110]
  secB (BT_0110): protein-export protein SecB [K03071]
  ffh (BT_2575): signal recognition particle protein [K03106; EC 3.6.5.4]

This pathway is Quorum sensing - Bartonella tribocorum CIP 105476.
KEGG pathway btr02024
Class: Cellular Processes > Cellular community - prokaryotes
